blankName (saracardoso/Metabolic_Models): Glycosphingolipid biosynthesis-globo series
Organism: Homo sapiens
10 reactions and 13 genes.

1. MAR00806, EC 2.4.1.79
   globotriaosylceramide + UDP-N-acetyl-D-galactosamine -> globoside + H+ + UDP  (lysosome)
   Genes: B3GALNT1
   KEGG R05962; MetaNetX MNXR96156 Closed in the default model.

2. MAR00801, EC 2.4.1.228
   LacCer pool + UDP-galactose -> globotriaosylceramide + H+ + UDP  (cytosol)
   Genes: A4GALT
   KEGG R05960; MetaNetX MNXR108202 Closed in the default model.

3. MAR00803, EC 3.2.1.22
   globotriaosylceramide + H2O -> galactose + LacCer pool  (cytosol)
   Genes: GLA
   KEGG R05961; MetaNetX MNXR108300 Closed in the default model.

4. MAR00805, EC 2.4.1.79
   globotriaosylceramide + UDP-N-acetyl-D-galactosamine -> globoside + H+ + UDP  (cytosol)
   Genes: B3GALNT1
   KEGG R05962; MetaNetX MNXR96156 Closed in the default model.

5. MAR00807, EC 3.2.1.52
   globoside + H2O -> globotriaosylceramide + N-acetylgalactosamine  (cytosol)
   Genes: HEXB or HEXD or HEXA
   KEGG R05963; MetaNetX MNXR108717

6. MAR00809, EC 2.4.1.-
   globoside + UDP-galactose -> galactosylgloboside + H+ + UDP  (cytosol)
   Genes: B3GALT5
   KEGG R05964; MetaNetX MNXR96166 Closed in the default model.

7. MAR00812, EC 2.4.99.4
   CMP-N-acetylneuraminate + galactosylgloboside -> CMP + monosialylgalactosylgloboside  (cytosol)
   Genes: ST3GAL1 or ST3GAL4 or ST3GAL2
   KEGG R05967; MetaNetX MNXR109965 Closed in the default model.

8. MAR00814, EC 2.4.99.8
   monosialylgalactosylgloboside + UDP-N-acetyl-D-galactosamine -> H+ + UDP + V3(NeuAc)2-Gb5Cer  (cytosol)
   Genes: ST8SIA1 Closed in the default model.

9. MAR00810, EC 2.4.1.88
   globoside + UDP-N-acetyl-D-galactosamine -> H+ + IV3GalNAca-Gb4Cer + UDP  (cytosol)
   Genes: GBGT1
   KEGG R05965; MetaNetX MNXR108715 Closed in the default model.

10. MAR00811, EC 3.2.1.49
   H2O + IV3GalNAca-Gb4Cer -> globoside + N-acetylgalactosamine  (cytosol)
   Genes: NAGA
   KEGG R05966; MetaNetX MNXR108716 Closed in the default model.